CoA Biosynthesis in an organism or community that the file does not name
Subsystem of H_sapiens_RECON1 (ankueken/SCC), a genome-scale metabolic model of an organism or community that the file does not name. It holds 16 reactions and 12 genes.

reaction | equation | compartment | EC | gene rule | PMID
Dephospho-CoA kinase_k1 | ATP [cytosol] + Dephospho-CoA [cytosol] + Enzyme_GPR_728 => Enzyme_GPR_728_complex | several | 2.7.1.24 | 80347_AT1 | -
Dephospho-CoA kinase_k1 | Enzyme_GPR_728_complex => ATP [cytosol] + Dephospho-CoA [cytosol] + Enzyme_GPR_728 | several | 2.7.1.24 | 80347_AT1 | -
Pantetheine-phosphate adenylyltransferase_k1 | H+ [cytosol] + ATP [cytosol] + Pantetheine 4'-phosphate [cytosol] + Enzyme_GPR_728 => Enzyme_GPR_728_complex | several | 2.7.7.3 | 80347_AT1 | -
Dephospho-CoA kinase_k2 | Enzyme_GPR_728_complex => H+ [cytosol] + ADP [cytosol] + Coenzyme A [cytosol] + Enzyme_GPR_728 | several | 2.7.1.24 | 80347_AT1 | -
Pantetheine-phosphate adenylyltransferase_k2 | Diphosphate [cytosol] + Dephospho-CoA [cytosol] + Enzyme_GPR_728 => Enzyme_GPR_728_complex | several | 2.7.7.3 | 80347_AT1 | -
Pantetheine-phosphate adenylyltransferase_k1 | Enzyme_GPR_728_complex => H+ [cytosol] + ATP [cytosol] + Pantetheine 4'-phosphate [cytosol] + Enzyme_GPR_728 | several | 2.7.7.3 | 80347_AT1 | -
Pantetheine-phosphate adenylyltransferase_k2 | Enzyme_GPR_728_complex => Diphosphate [cytosol] + Dephospho-CoA [cytosol] + Enzyme_GPR_728 | several | 2.7.7.3 | 80347_AT1 | -
Pantothenate kinase_k1 | ATP [cytosol] + (R)-Pantothenate [cytosol] + Enzyme_GPR_722 => Enzyme_GPR_722_complex | several | 2.7.1.33 | 79646_AT1 or 80025_AT2 or 53354_AT1 or 53354_AT3 or 80025_AT1 or 53354_AT2 or 80025_AT3 or 80025_AT4 or 55229_AT1 | -
Pantothenate kinase_k1 | Enzyme_GPR_722_complex => ATP [cytosol] + (R)-Pantothenate [cytosol] + Enzyme_GPR_722 | several | 2.7.1.33 | 79646_AT1 or 80025_AT2 or 53354_AT1 or 53354_AT3 or 80025_AT1 or 53354_AT2 or 80025_AT3 or 80025_AT4 or 55229_AT1 | -
Pantothenate kinase_k2 | Enzyme_GPR_722_complex => H+ [cytosol] + ADP [cytosol] + D-4'-Phosphopantothenate [cytosol] + Enzyme_GPR_722 | several | 2.7.1.33 | 79646_AT1 or 80025_AT2 or 53354_AT1 or 53354_AT3 or 80025_AT1 or 53354_AT2 or 80025_AT3 or 80025_AT4 or 55229_AT1 | -
4'-Phosphopantothenate:L-cysteine ligase | ATP [cytosol] + L-Cysteine [cytosol] + D-4'-Phosphopantothenate [cytosol] + Enzyme_GPR_723 => Enzyme_GPR_723_complex | several | 6.3.2, 6.3.2.5 | 79717_AT1 | -
PPNCL3_k1 | Enzyme_GPR_723_complex => ATP [cytosol] + L-Cysteine [cytosol] + D-4'-Phosphopantothenate [cytosol] + Enzyme_GPR_723 | several | 6.3.2, 6.3.2.5 | 79717_AT1 | -
4'-Phosphopantothenate:L-cysteine ligase | Enzyme_GPR_723_complex => H+ [cytosol] + Diphosphate [cytosol] + AMP [cytosol] + N-((R)-4-Phosphopantothenoyl)-L-cysteine [cytosol] + Enzyme_GPR_723 | several | 6.3.2, 6.3.2.5 | 79717_AT1 | -
Phosphopantothenoylcysteine decarboxylase_k1 | H+ [cytosol] + N-((R)-4-Phosphopantothenoyl)-L-cysteine [cytosol] + Enzyme_GPR_579 => Enzyme_GPR_579_complex | several | 4.1.1.36 | 60490_AT1 | -
Phosphopantothenoylcysteine decarboxylase_k1 | Enzyme_GPR_579_complex => H+ [cytosol] + N-((R)-4-Phosphopantothenoyl)-L-cysteine [cytosol] + Enzyme_GPR_579 | several | 4.1.1.36 | 60490_AT1 | -
Phosphopantothenoylcysteine decarboxylase_k2 | Enzyme_GPR_579_complex => CO2 [cytosol] + Pantetheine 4'-phosphate [cytosol] + Enzyme_GPR_579 | several | 4.1.1.36 | 60490_AT1 | -

Genes: 80347_AT1, 79646_AT1, 80025_AT2, 53354_AT1, 53354_AT3, 80025_AT1, 53354_AT2, 80025_AT3, 80025_AT4, 55229_AT1, 60490_AT1, 79717_AT1